Thermotoga maritima MSB8 (matthiaskoenig/cy3sbml): Inositol Metabolism
Organism: Thermotoga maritima MSB8
4 reactions.
The model file names no subsystems; reactions are grouped by the subsystem or pathway that their identifiers have in BiGG, VMH, KEGG or MetaCyc, so a group may be only a fragment of its pathway.

1. myo-Inositol-1-phosphate synthase
   D-Glucose 6-phosphate → L-myo-Inositol 1-phosphate  (cytosol)

2. CTP:Inositol-1-phosphate cytidylyltransferase
   L-myo-Inositol 1-phosphate + CTP + H+ → CDP-Inositol + Diphosphate  (cytosol)

3. Phospho-di-inositol-1-phosphate synthase
   CDP-Inositol + L-myo-Inositol 1-phosphate → phospho-di-myo-inositol 1,1' phosphate + H+ + CMP  (cytosol)

4. myo-inositol 1-phosphatase
   H2O + phospho-di-myo-inositol 1,1' phosphate → Phosphate + di-myo-inositol 1,1' phosphate  (cytosol)